Protein processing in endoplasmic reticulum - Treponema sp. OMZ 803
KEGG pathway trp04141
Organism: Treponema sp. OMZ 803 (Prokaryotes > Bacteria > Spirochaetota > Treponema)
Genes are placed on KEGG's reference pathway by orthology. The organism may not use every step.
Only part of this genome's gene assignments is listed here.
Class: Genetic Information Processing > Folding, sorting and degradation

Genes
- htpG (ABH09_00095): molecular chaperone HtpG [K04079]
